Transport, periplasmatic in Escherichia coli P0302293 10 (part 5 of 6)
Subsystem of AGORA2 Escherichia coli P0302293 10, a genome-scale metabolic model of Escherichia coli P0302293 10, version 2.01. It holds 1146 reactions.

reaction | equation | compartment | EC | gene rule | PMID
Menaquinone 8 diffusion extracellular to periplasm | Menaquinone 8 [extracellular space] <=> Menaquinone 8 [periplasm] | several | - | - | -
Mn2+ diffusion extracellular to periplasm | Mn2+ [extracellular space] <=> Mn2+ [periplasm] | several | - | - | -
manganese transport in via proton symport, periplasmatic | proton [periplasm] + Mn2+ [periplasm] => proton [cytosol] + Mn2+ [cytosol] | several | - | - | -
D-Mannitol diffusion extracellular to periplasm | D-Mannitol [extracellular space] <=> D-Mannitol [periplasm] | several | - | - | -
mannitol transport via PEP:Pyr PTS, periplasmatic | D-Mannitol [periplasm] + Phosphoenolpyruvate [cytosol] => D-Mannitol 1-phosphate [cytosol] + Pyruvate [cytosol] | several | - | - | -
3-(n-Morpholino)Propanesulfonic Acid diffusion extracellular to periplasm | 3-(n-Morpholino)Propanesulfonic Acid [extracellular space] <=> 3-(n-Morpholino)Propanesulfonic Acid [periplasm] | several | - | - | -
MOPS transport via ABC system, periplasmatic | ATP [cytosol] + Water [cytosol] + 3-(n-Morpholino)Propanesulfonic Acid [periplasm] => ADP [cytosol] + proton [cytosol] + 3-(n-Morpholino)Propanesulfonic Acid [cytosol] + hydrogenphosphate [cytosol] | several | - | - | -
Menaquinone 7 secretion, periplasmatic | Menaquinone 7 [cytosol] => Menaquinone 7 [periplasm] | several | - | - | -
Menaquinone 7 diffusion extracellular to periplasm | Menaquinone 7 [extracellular space] <=> Menaquinone 7 [periplasm] | several | - | - | -
Morphine 3-Glucuronide diffusion extracellular to periplasm | Morphine 3-Glucuronide [extracellular space] <=> Morphine 3-Glucuronide [periplasm] | several | - | - | -
Glucuronate transport in via proton symport Morphine 3-Glucuronide, periplasmatic | proton [periplasm] + Morphine 3-Glucuronide [periplasm] => proton [cytosol] + Morphine 3-Glucuronide [cytosol] | several | - | - | -
Morphine 6-Glucuronide diffusion extracellular to periplasm | Morphine 6-Glucuronide [extracellular space] <=> Morphine 6-Glucuronide [periplasm] | several | - | - | -
Glucuronate transport in via proton symport Morphine 6-Glucuronide, periplasmatic | proton [periplasm] + Morphine 6-Glucuronide [periplasm] => proton [cytosol] + Morphine 6-Glucuronide [cytosol] | several | - | - | -
beta-glucuronidase reaction product export Morphine, periplasmatic | Morphine [cytosol] => Morphine [periplasm] | several | - | - | -
Morphine diffusion extracellular to periplasm | Morphine [extracellular space] <=> Morphine [periplasm] | several | - | - | -
methanesulfonate diffusion extracellular to periplasm | methanesulfonate [extracellular space] <=> methanesulfonate [periplasm] | several | - | - | -
methanesulfonate transport via ABC system (periplasm), periplasmatic | ATP [cytosol] + Water [cytosol] + methanesulfonate [periplasm] => ADP [cytosol] + proton [cytosol] + methanesulfonate [cytosol] + hydrogenphosphate [cytosol] | several | - | - | -
Transport of Thf, Extracellular , periplasmatic | 5-Methyltetrahydrofolate [cytosol] => 5-Methyltetrahydrofolate [periplasm] | several | - | - | -
Metronidazole Beta-D-Glucuronide diffusion extracellular to periplasm | Metronidazole Beta-D-Glucuronide [extracellular space] <=> Metronidazole Beta-D-Glucuronide [periplasm] | several | - | - | -
Glucuronate transport in via proton symport Metronidazole Beta-D-Glucuronide, periplasmatic | proton [periplasm] + Metronidazole Beta-D-Glucuronide [periplasm] => proton [cytosol] + Metronidazole Beta-D-Glucuronide [cytosol] | several | - | - | -
beta-glucuronidase reaction product export Metronidazole, periplasmatic | Metronidazole [cytosol] => Metronidazole [periplasm] | several | - | - | -
Metronidazole diffusion extracellular to periplasm | Metronidazole [extracellular space] <=> Metronidazole [periplasm] | several | - | - | -
Sodium diffusion extracellular to periplasm | Sodium [extracellular space] <=> Sodium [periplasm] | several | - | - | -
Nicotinic acid transport by proton symport reversible, periplasmatic | proton [cytosol] + Nicotinate [cytosol] <=> proton [periplasm] + Nicotinate [periplasm] | several | - | - | -
Nicotinate diffusion extracellular to periplasm | Nicotinate [extracellular space] <=> Nicotinate [periplasm] | several | - | - | -
Sodium Proton Antiporter (H:Na Is 1:1), periplasmatic | proton [periplasm] + Sodium [cytosol] <=> proton [cytosol] + Sodium [periplasm] | several | - | - | -
Nicotinamide transport by proton symport reversible, periplasmatic | proton [cytosol] + Nicotinamide [cytosol] <=> proton [periplasm] + Nicotinamide [periplasm] | several | - | - | -
Nicotinamide diffusion extracellular to periplasm | Nicotinamide [extracellular space] <=> Nicotinamide [periplasm] | several | - | - | -
Nitrosochloramphenicol diffusion extracellular to periplasm | Nitrosochloramphenicol [extracellular space] <=> Nitrosochloramphenicol [periplasm] | several | - | - | -
Transport of Ammonium ion, periplasmatic | Ammonium [periplasm] <=> Ammonium [cytosol] | several | - | - | -
Ammonium diffusion extracellular to periplasm | Ammonium [extracellular space] <=> Ammonium [periplasm] | several | - | - | -
NMN diffusion extracellular to periplasm | NMN [extracellular space] <=> NMN [periplasm] | several | - | - | -
NMN permease, periplasmatic | NMN [periplasm] => NMN [cytosol] | several | - | - | -
Nitrite diffusion extracellular to periplasm | Nitrite [extracellular space] <=> Nitrite [periplasm] | several | - | - | -
nitrite transport in via proton symport, irreversible, periplasmatic | proton [periplasm] + Nitrite [periplasm] => proton [cytosol] + Nitrite [cytosol] | several | - | - | -
nitrate transport in via nitrite antiport, periplasmatic | Nitrite [cytosol] + Nitrate [periplasm] => Nitrite [periplasm] + Nitrate [cytosol] | several | - | - | -
Nitrate diffusion extracellular to periplasm | Nitrate [extracellular space] <=> Nitrate [periplasm] | several | - | - | -
nitrate transport via ABC system, periplasmatic | ATP [cytosol] + Water [cytosol] + Nitrate [periplasm] => ADP [cytosol] + proton [cytosol] + Nitrate [cytosol] + hydrogenphosphate [cytosol] | several | 3.6.3.26 | - | -
Nisoldipine (M5) Glucuronide diffusion extracellular to periplasm | Nisoldipine (M5) Glucuronide [extracellular space] <=> Nisoldipine (M5) Glucuronide [periplasm] | several | - | - | -
Glucuronate transport in via proton symport Nisoldipine (M5) Glucuronide, periplasmatic | proton [periplasm] + Nisoldipine (M5) Glucuronide [periplasm] => proton [cytosol] + Nisoldipine (M5) Glucuronide [cytosol] | several | - | - | -
beta-glucuronidase reaction product export Nisoldipine (M5), periplasmatic | Nisoldipine (M5) [cytosol] => Nisoldipine (M5) [periplasm] | several | - | - | -
Nisoldipine (M5) diffusion extracellular to periplasm | Nisoldipine (M5) [extracellular space] <=> Nisoldipine (M5) [periplasm] | several | - | - | -
Norverapamil Glucuronide diffusion extracellular to periplasm | Norverapamil Glucuronide [extracellular space] <=> Norverapamil Glucuronide [periplasm] | several | - | - | -
Glucuronate transport in via proton symport Norverapamil Glucuronide, periplasmatic | proton [periplasm] + Norverapamil Glucuronide [periplasm] => proton [cytosol] + Norverapamil Glucuronide [cytosol] | several | - | - | -
Norverapamil diffusion extracellular to periplasm | Norverapamil [extracellular space] <=> Norverapamil [periplasm] | several | - | - | -
Nitrazepam, Benzalin, Neozepam diffusion extracellular to periplasm | Nitrazepam, Benzalin, Neozepam [extracellular space] <=> Nitrazepam, Benzalin, Neozepam [periplasm] | several | - | - | -
N-Hydroxylated Phenacetin Glucuronide diffusion extracellular to periplasm | N-Hydroxylated Phenacetin Glucuronide [extracellular space] <=> N-Hydroxylated Phenacetin Glucuronide [periplasm] | several | - | - | -
Glucuronate transport in via proton symport N-Hydroxylated Phenacetin Glucuronide, periplasmatic | N-Hydroxylated Phenacetin Glucuronide [periplasm] + proton [periplasm] => N-Hydroxylated Phenacetin Glucuronide [cytosol] + proton [cytosol] | several | - | - | -
beta-glucuronidase reaction product export N-Hydroxylated Phenacetin, periplasmatic | N-Hydroxylated Phenacetin [cytosol] => N-Hydroxylated Phenacetin [periplasm] | several | - | - | -
N-Hydroxylated Phenacetin diffusion extracellular to periplasm | N-Hydroxylated Phenacetin [extracellular space] <=> N-Hydroxylated Phenacetin [periplasm] | several | - | - | -
O2 transport in via diffusion, periplasmatic | O2 [periplasm] => O2 [cytosol] | several | - | - | -
O2 diffusion extracellular to periplasm | O2 [extracellular space] <=> O2 [periplasm] | several | - | - | -
octadecanoate (n-C18:0) diffusion extracellular to periplasm | octadecanoate (n-C18:0) [extracellular space] <=> octadecanoate (n-C18:0) [periplasm] | several | - | - | -
Octadecanoate transport via proton symport, periplasmatic | proton [periplasm] + octadecanoate (n-C18:0) [periplasm] => proton [cytosol] + octadecanoate (n-C18:0) [cytosol] | several | - | - | -
O-Desmethylepigalantamine Glucuronide diffusion extracellular to periplasm | O-Desmethylepigalantamine Glucuronide [extracellular space] <=> O-Desmethylepigalantamine Glucuronide [periplasm] | several | - | - | -
Glucuronate transport in via proton symport O-Desmethylepigalantamine Glucuronide, periplasmatic | proton [periplasm] + O-Desmethylepigalantamine Glucuronide [periplasm] => proton [cytosol] + O-Desmethylepigalantamine Glucuronide [cytosol] | several | - | - | -
beta-glucuronidase reaction product export O-Desmethylepigalantamine, periplasmatic | O-Desmethylepigalantamine [cytosol] => O-Desmethylepigalantamine [periplasm] | several | - | - | -
O-Desmethylepigalantamine diffusion extracellular to periplasm | O-Desmethylepigalantamine [extracellular space] <=> O-Desmethylepigalantamine [periplasm] | several | - | - | -
O-Desmethylgalantamine Glucuronide diffusion extracellular to periplasm | O-Desmethylgalantamine Glucuronide [extracellular space] <=> O-Desmethylgalantamine Glucuronide [periplasm] | several | - | - | -
Glucuronate transport in via proton symport O-Desmethylgalantamine Glucuronide, periplasmatic | proton [periplasm] + O-Desmethylgalantamine Glucuronide [periplasm] => proton [cytosol] + O-Desmethylgalantamine Glucuronide [cytosol] | several | - | - | -
beta-glucuronidase reaction product export O-Desmethylgalantamine, periplasmatic | O-Desmethylgalantamine [cytosol] => O-Desmethylgalantamine [periplasm] | several | - | - | -
O-Desmethylgalantamine diffusion extracellular to periplasm | O-Desmethylgalantamine [extracellular space] <=> O-Desmethylgalantamine [periplasm] | several | - | - | -
Etravarine Monohydroxylated Glucuronide (M7) diffusion extracellular to periplasm | Etravarine Monohydroxylated Glucuronide (M7) [extracellular space] <=> Etravarine Monohydroxylated Glucuronide (M7) [periplasm] | several | - | - | -
Glucuronate transport in via proton symport Etravarine Monohydroxylated Glucuronide (M7), periplasmatic | proton [periplasm] + Etravarine Monohydroxylated Glucuronide (M7) [periplasm] => proton [cytosol] + Etravarine Monohydroxylated Glucuronide (M7) [cytosol] | several | - | - | -
beta-glucuronidase reaction product export Etravarine Monohydroxylated (M1  M2  M3), periplasmatic | Etravarine Monohydroxylated (M1, M2, M3) [cytosol] => Etravarine Monohydroxylated (M1, M2, M3) [periplasm] | several | - | - | -
Etravarine Monohydroxylated (M1, M2, M3) diffusion extracellular to periplasm | Etravarine Monohydroxylated (M1, M2, M3) [extracellular space] <=> Etravarine Monohydroxylated (M1, M2, M3) [periplasm] | several | - | - | -
Phenobarbital O-Glucuronide diffusion extracellular to periplasm | Phenobarbital O-Glucuronide [extracellular space] <=> Phenobarbital O-Glucuronide [periplasm] | several | - | - | -
Glucuronate transport in via proton symport Phenobarbital O-Glucuronide, periplasmatic | proton [periplasm] + Phenobarbital O-Glucuronide [periplasm] => proton [cytosol] + Phenobarbital O-Glucuronide [cytosol] | several | - | - | -
beta-glucuronidase reaction product export P-Hydroxyphenobarbital, periplasmatic | P-Hydroxyphenobarbital [cytosol] => P-Hydroxyphenobarbital [periplasm] | several | - | - | -
P-Hydroxyphenobarbital diffusion extracellular to periplasm | P-Hydroxyphenobarbital [extracellular space] <=> P-Hydroxyphenobarbital [periplasm] | several | - | - | -
phenylacetate diffusion extracellular to periplasm | phenylacetate [extracellular space] <=> phenylacetate [periplasm] | several | - | - | -
phenylacetate transport in via proton symporter, periplasmatic | proton [periplasm] + phenylacetate [periplasm] <=> proton [cytosol] + phenylacetate [cytosol] | several | - | - | -
Lead diffusion extracellular to periplasm | Lead [extracellular space] <=> Lead [periplasm] | several | - | - | -
Lead (Pb+2) ABC transporter, periplasmatic | ATP [cytosol] + Water [cytosol] + Lead [cytosol] => ADP [cytosol] + proton [cytosol] + Lead [periplasm] + hydrogenphosphate [cytosol] | several | - | - | -
p-Cresol diffusion extracellular to periplasm | p-Cresol [extracellular space] <=> p-Cresol [periplasm] | several | - | - | -
p-cresol transport via proton symport, periplasmatic | proton [periplasm] + p-Cresol [periplasm] <=> proton [cytosol] + p-Cresol [cytosol] | several | - | - | -
Protoheme diffusion extracellular to periplasm | Protoheme [extracellular space] <=> Protoheme [periplasm] | several | - | - | -
Heme transport via ABC system, periplasmatic | ATP [cytosol] + Water [cytosol] + Protoheme [periplasm] => ADP [cytosol] + proton [cytosol] + Protoheme [cytosol] + hydrogenphosphate [cytosol] | several | - | - | -
L-phenylalanine diffusion extracellular to periplasm | L-phenylalanine [extracellular space] <=> L-phenylalanine [periplasm] | several | - | - | -
L-phenylalanine transport via proton symport, periplasmatic | proton [periplasm] + L-phenylalanine [periplasm] => proton [cytosol] + L-phenylalanine [cytosol] | several | - | - | -
Transport of L-Phenylalanine  via Diffusion, periplasmatic | L-phenylalanine [periplasm] <=> L-phenylalanine [cytosol] | several | - | - | -
3-(3-Hydroxyphenyl)Propionate Glucuronide diffusion extracellular to periplasm | 3-(3-Hydroxyphenyl)Propionate Glucuronide [extracellular space] <=> 3-(3-Hydroxyphenyl)Propionate Glucuronide [periplasm] | several | - | - | -
Glucuronate transport in via proton symport 3-(3-Hydroxyphenyl)Propionate Glucuronide, periplasmatic | proton [periplasm] + 3-(3-Hydroxyphenyl)Propionate Glucuronide [periplasm] => proton [cytosol] + 3-(3-Hydroxyphenyl)Propionate Glucuronide [cytosol] | several | - | - | -
beta-glucuronidase reaction product export 3-(3-hydroxyphenyl)propionate, periplasmatic | p-hydroxyphenylpropionic acid [cytosol] => p-hydroxyphenylpropionic acid [periplasm] | several | - | - | -
p-hydroxyphenylpropionic acid diffusion extracellular to periplasm | p-hydroxyphenylpropionic acid [extracellular space] <=> p-hydroxyphenylpropionic acid [periplasm] | several | - | - | -
Phenacetin Glucuronide diffusion extracellular to periplasm | Phenacetin Glucuronide [extracellular space] <=> Phenacetin Glucuronide [periplasm] | several | - | - | -
Glucuronate transport in via proton symport Phenacetin Glucuronide, periplasmatic | proton [periplasm] + Phenacetin Glucuronide [periplasm] => proton [cytosol] + Phenacetin Glucuronide [cytosol] | several | - | - | -
Pimelate diffusion extracellular to periplasm | Pimelate [extracellular space] <=> Pimelate [periplasm] | several | - | - | -
pimelate transport via diffusion, reversible, periplasmatic | Pimelate [periplasm] <=> Pimelate [cytosol] | several | - | - | -
phosphate transport via ABC system, periplasmatic | ATP [cytosol] + Water [cytosol] + hydrogenphosphate [periplasm] => ADP [cytosol] + proton [cytosol] + 2 hydrogenphosphate [cytosol] | several | - | - | -
PIt6b irreversible, periplasmatic | proton [periplasm] + hydrogenphosphate [periplasm] => proton [cytosol] + hydrogenphosphate [cytosol] | several | - | - | -
PIt7ir, periplasmatic | 3 Sodium [periplasm] + hydrogenphosphate [periplasm] => 3 Sodium [cytosol] + hydrogenphosphate [cytosol] | several | - | - | -
hydrogenphosphate diffusion extracellular to periplasm | hydrogenphosphate [extracellular space] <=> hydrogenphosphate [periplasm] | several | - | - | -
(R)-Pantothenate diffusion extracellular to periplasm | (R)-Pantothenate [extracellular space] <=> (R)-Pantothenate [periplasm] | several | - | - | -
Pantothenate sodium symporter, periplasmatic | Sodium [periplasm] + (R)-Pantothenate [periplasm] => Sodium [cytosol] + (R)-Pantothenate [cytosol] | several | - | - | -
Propionate transport via proton symport reversible, periplasmatic | proton [cytosol] + Propionate [cytosol] <=> proton [periplasm] + Propionate [periplasm] | several | - | - | -
propionate diffusion extracellular to periplasm | Propionate [extracellular space] <=> Propionate [periplasm] | several | - | - | -
Diphosphate export via proton symport, periplasmatic | proton [cytosol] + Diphosphate [cytosol] => proton [periplasm] + Diphosphate [periplasm] | several | - | - | -
Diphosphate diffusion extracellular to periplasm | Diphosphate [extracellular space] <=> Diphosphate [periplasm] | several | - | - | -
Phenylpropanoate diffusion extracellular to periplasm | Phenylpropanoate [extracellular space] <=> Phenylpropanoate [periplasm] | several | - | - | -
3-phenylpropionate transport via proton symport, reversible, periplasmatic | proton [periplasm] + Phenylpropanoate [periplasm] <=> proton [cytosol] + Phenylpropanoate [cytosol] | several | - | - | -
Probenecid Acyl Beta-D-Glucuronide diffusion extracellular to periplasm | Probenecid Acyl Beta-D-Glucuronide [extracellular space] <=> Probenecid Acyl Beta-D-Glucuronide [periplasm] | several | - | - | -
Glucuronate transport in via proton symport Probenecid Acyl Beta-D-Glucuronide, periplasmatic | proton [periplasm] + Probenecid Acyl Beta-D-Glucuronide [periplasm] => proton [cytosol] + Probenecid Acyl Beta-D-Glucuronide [cytosol] | several | - | - | -
beta-glucuronidase reaction product export Probenecid, periplasmatic | Probenecid [cytosol] => Probenecid [periplasm] | several | - | - | -
Probenecid diffusion extracellular to periplasm | Probenecid [extracellular space] <=> Probenecid [periplasm] | several | - | - | -
Prontosil Glucuronide diffusion extracellular to periplasm | Prontosil Glucuronide [extracellular space] <=> Prontosil Glucuronide [periplasm] | several | - | - | -
Glucuronate transport in via proton symport Prontosil Glucuronide, periplasmatic | proton [periplasm] + Prontosil Glucuronide [periplasm] => proton [cytosol] + Prontosil Glucuronide [cytosol] | several | - | - | -
beta-glucuronidase reaction product export Prontosil, periplasmatic | Prontosil [cytosol] => Prontosil [periplasm] | several | - | - | -
Prontosil diffusion extracellular to periplasm | Prontosil [extracellular space] <=> Prontosil [periplasm] | several | - | - | -
Propranolol Glucuronide diffusion extracellular to periplasm | Propranolol Glucuronide [extracellular space] <=> Propranolol Glucuronide [periplasm] | several | - | - | -
Glucuronate transport in via proton symport Propranolol Glucuronide, periplasmatic | proton [periplasm] + Propranolol Glucuronide [periplasm] => proton [cytosol] + Propranolol Glucuronide [cytosol] | several | - | - | -
beta-glucuronidase reaction product export Propranolol, periplasmatic | Propranolol [cytosol] => Propranolol [periplasm] | several | - | - | -
Propranolol diffusion extracellular to periplasm | Propranolol [extracellular space] <=> Propranolol [periplasm] | several | - | - | -
L-proline diffusion extracellular to periplasm | L-proline [extracellular space] <=> L-proline [periplasm] | several | - | - | -
Transport of Proline via Pat4, periplasmatic | L-proline [periplasm] <=> L-proline [cytosol] | several | - | - | -
L-proline transport via ABC system, periplasmatic | ATP [cytosol] + Water [cytosol] + L-proline [periplasm] => ADP [cytosol] + proton [cytosol] + hydrogenphosphate [cytosol] + L-proline [cytosol] | several | - | - | -
L proline transport in via proton symport, periplasmatic | proton [periplasm] + L-proline [periplasm] => proton [cytosol] + L-proline [cytosol] | several | - | - | -
Na+/Proline-L Symporter, periplasmatic | Sodium [periplasm] + L-proline [periplasm] => Sodium [cytosol] + L-proline [cytosol] | several | - | - | -
Paroxetine Mii Glucuronide diffusion extracellular to periplasm | Paroxetine Mii Glucuronide [extracellular space] <=> Paroxetine Mii Glucuronide [periplasm] | several | - | - | -
Glucuronate transport in via proton symport Paroxetine Mii Glucuronide, periplasmatic | proton [periplasm] + Paroxetine Mii Glucuronide [periplasm] => proton [cytosol] + Paroxetine Mii Glucuronide [cytosol] | several | - | - | -
beta-glucuronidase reaction product export Paroxetine Mii, periplasmatic | Paroxetine Mii [cytosol] => Paroxetine Mii [periplasm] | several | - | - | -
Paroxetine Mii diffusion extracellular to periplasm | Paroxetine Mii [extracellular space] <=> Paroxetine Mii [periplasm] | several | - | - | -
Paroxetine Mi Glucuronide diffusion extracellular to periplasm | Paroxetine Mi Glucuronide [extracellular space] <=> Paroxetine Mi Glucuronide [periplasm] | several | - | - | -
Glucuronate transport in via proton symport Paroxetine Mi Glucuronide, periplasmatic | proton [periplasm] + Paroxetine Mi Glucuronide [periplasm] => proton [cytosol] + Paroxetine Mi Glucuronide [cytosol] | several | - | - | -
beta-glucuronidase reaction product export Paroxetine Mi, periplasmatic | Paroxetine Mi [cytosol] => Paroxetine Mi [periplasm] | several | - | - | -
Paroxetine Mi diffusion extracellular to periplasm | Paroxetine Mi [extracellular space] <=> Paroxetine Mi [periplasm] | several | - | - | -
pitavastatin-glucuronide diffusion extracellular to periplasm | pitavastatin-glucuronide [extracellular space] <=> pitavastatin-glucuronide [periplasm] | several | - | - | -
Glucuronate transport in via proton symport pitavastatin-glucuronide, periplasmatic | proton [periplasm] + pitavastatin-glucuronide [periplasm] => proton [cytosol] + pitavastatin-glucuronide [cytosol] | several | - | - | -
beta-glucuronidase reaction product export pitavastatin, periplasmatic | pitavastatin [cytosol] => pitavastatin [periplasm] | several | - | - | -
pitavastatin diffusion extracellular to periplasm | pitavastatin [extracellular space] <=> pitavastatin [periplasm] | several | - | - | -
pravastatin glucuronide diffusion extracellular to periplasm | pravastatin glucuronide [extracellular space] <=> pravastatin glucuronide [periplasm] | several | - | - | -
Glucuronate transport in via proton symport pravastatin glucuronide, periplasmatic | proton [periplasm] + pravastatin glucuronide [periplasm] => proton [cytosol] + pravastatin glucuronide [cytosol] | several | - | - | -
beta-glucuronidase reaction product export pravastatin, periplasmatic | pravastatin [cytosol] => pravastatin [periplasm] | several | - | - | -
pravastatin diffusion extracellular to periplasm | pravastatin [extracellular space] <=> pravastatin [periplasm] | several | - | - | -
Pyridoxamine diffusion extracellular to periplasm | Pyridoxamine [extracellular space] <=> Pyridoxamine [periplasm] | several | - | - | -
Pyridoxamine transport via ECF transporter, periplasmatic | ATP [cytosol] + Water [cytosol] + Pyridoxamine [periplasm] => ADP [cytosol] + proton [cytosol] + hydrogenphosphate [cytosol] + Pyridoxamine [cytosol] | several | - | - | -
Pyridoxine diffusion extracellular to periplasm | Pyridoxine [extracellular space] <=> Pyridoxine [periplasm] | several | - | - | -
Pyridoxine transport via ECF transporter, periplasmatic | ATP [cytosol] + Water [cytosol] + Pyridoxine [periplasm] => ADP [cytosol] + proton [cytosol] + hydrogenphosphate [cytosol] + Pyridoxine [cytosol] | several | - | - | -
Pyridoxal diffusion extracellular to periplasm | Pyridoxal [extracellular space] <=> Pyridoxal [periplasm] | several | - | - | -
Pyridoxal transport via ECF transporter, periplasmatic | ATP [cytosol] + Water [cytosol] + Pyridoxal [periplasm] => ADP [cytosol] + proton [cytosol] + hydrogenphosphate [cytosol] + Pyridoxal [cytosol] | several | - | - | -
Ubiquinone-8 diffusion extracellular to periplasm | Ubiquinone-8 [extracellular space] <=> Ubiquinone-8 [periplasm] | several | - | - | -
Lactam N-Glucuronide Of R406 diffusion extracellular to periplasm | Lactam N-Glucuronide Of R406 [extracellular space] <=> Lactam N-Glucuronide Of R406 [periplasm] | several | - | - | -
Glucuronate transport in via proton symport Lactam N-Glucuronide Of R406, periplasmatic | proton [periplasm] + Lactam N-Glucuronide Of R406 [periplasm] => proton [cytosol] + Lactam N-Glucuronide Of R406 [cytosol] | several | - | - | -
beta-glucuronidase reaction product export R406, periplasmatic | R406 [cytosol] => R406 [periplasm] | several | - | - | -
R406 diffusion extracellular to periplasm | R406 [extracellular space] <=> R406 [periplasm] | several | - | - | -
Glucuronide R529 diffusion extracellular to periplasm | Glucuronide R529 [extracellular space] <=> Glucuronide R529 [periplasm] | several | - | - | -
Glucuronate transport in via proton symport Glucuronide R529, periplasmatic | proton [periplasm] + Glucuronide R529 [periplasm] => proton [cytosol] + Glucuronide R529 [cytosol] | several | - | - | -
beta-glucuronidase reaction product export R529, periplasmatic | R529 [cytosol] => R529 [periplasm] | several | - | - | -
R529 diffusion extracellular to periplasm | R529 [extracellular space] <=> R529 [periplasm] | several | - | - | -
R788 (Fostamatinib) diffusion extracellular to periplasm | R788 (Fostamatinib) [extracellular space] <=> R788 (Fostamatinib) [periplasm] | several | - | - | -
regorafenib-N-?î?Ö-glucuronide diffusion extracellular to periplasm | regorafenib-N-ß-glucuronide [extracellular space] <=> regorafenib-N-ß-glucuronide [periplasm] | several | - | - | -
Glucuronate transport in via proton symport regorafenib-glucuronide, periplasmatic | proton [periplasm] + regorafenib-N-ß-glucuronide [periplasm] => proton [cytosol] + regorafenib-N-ß-glucuronide [cytosol] | several | - | - | -
beta-glucuronidase reaction product export regorafenib, periplasmatic | Regorafenib [cytosol] => Regorafenib [periplasm] | several | - | - | -
Regorafenib diffusion extracellular to periplasm | Regorafenib [extracellular space] <=> Regorafenib [periplasm] | several | - | - | -
Repaglinide Acyl-Beta-D-Glucuronide diffusion extracellular to periplasm | Repaglinide Acyl-Beta-D-Glucuronide [extracellular space] <=> Repaglinide Acyl-Beta-D-Glucuronide [periplasm] | several | - | - | -
Glucuronate transport in via proton symport Repaglinide Acyl-Beta-D-Glucuronide, periplasmatic | proton [periplasm] + Repaglinide Acyl-Beta-D-Glucuronide [periplasm] => proton [cytosol] + Repaglinide Acyl-Beta-D-Glucuronide [cytosol] | several | - | - | -
beta-glucuronidase reaction product export Repaglinide, periplasmatic | Repaglinide [cytosol] => Repaglinide [periplasm] | several | - | - | -
Repaglinide diffusion extracellular to periplasm | Repaglinide [extracellular space] <=> Repaglinide [periplasm] | several | - | - | -
Riboflavin diffusion extracellular to periplasm | Riboflavin [extracellular space] <=> Riboflavin [periplasm] | several | - | - | -
riboflavin transport in via proton symport reversible, periplasmatic | proton [periplasm] + Riboflavin [periplasm] <=> proton [cytosol] + Riboflavin [cytosol] | several | - | - | -
D-ribose diffusion extracellular to periplasm | D-ribose [extracellular space] <=> D-ribose [periplasm] | several | - | - | -
D-ribose transport via ABC system, periplasmatic | ATP [cytosol] + Water [cytosol] + D-ribose [periplasm] => ADP [cytosol] + proton [cytosol] + hydrogenphosphate [cytosol] + D-ribose [cytosol] | several | 3.6.3.17 | - | -
D-ribose transport out via ABC system, periplasmatic | ATP [cytosol] + Water [cytosol] + D-ribose [cytosol] => ADP [cytosol] + proton [cytosol] + hydrogenphosphate [cytosol] + D-ribose [periplasm] | several | - | - | -
L-Rhamnose diffusion extracellular to periplasm | L-Rhamnose [extracellular space] <=> L-Rhamnose [periplasm] | several | - | - | -
L-rhamnose transport via proton symport, periplasmatic | proton [periplasm] + L-Rhamnose [periplasm] <=> proton [cytosol] + L-Rhamnose [cytosol] | several | - | - | -
SKF 104557 Carbamyl Glucuronide diffusion extracellular to periplasm | SKF 104557 Carbamyl Glucuronide [extracellular space] <=> SKF 104557 Carbamyl Glucuronide [periplasm] | several | - | - | -
Glucuronate transport in via proton symport SKF 104557 Carbamyl Glucuronide, periplasmatic | proton [periplasm] + SKF 104557 Carbamyl Glucuronide [periplasm] => proton [cytosol] + SKF 104557 Carbamyl Glucuronide [cytosol] | several | - | - | -
beta-glucuronidase reaction product export SKF 104557  (N-Despropyl Ropinirole), periplasmatic | SKF 104557 (N-Despropyl Ropinirole) [cytosol] => SKF 104557 (N-Despropyl Ropinirole) [periplasm] | several | - | - | -
SKF 104557  (N-Despropyl Ropinirole) diffusion extracellular to periplasm | SKF 104557 (N-Despropyl Ropinirole) [extracellular space] <=> SKF 104557 (N-Despropyl Ropinirole) [periplasm] | several | - | - | -
SKF 96990 Glucuronide diffusion extracellular to periplasm | SKF 96990 Glucuronide [extracellular space] <=> SKF 96990 Glucuronide [periplasm] | several | - | - | -
Glucuronate transport in via proton symport SKF 96990 Glucuronide, periplasmatic | proton [periplasm] + SKF 96990 Glucuronide [periplasm] => proton [cytosol] + SKF 96990 Glucuronide [cytosol] | several | - | - | -
beta-glucuronidase reaction product export SKF 96990, periplasmatic | SKF 96990 [cytosol] => SKF 96990 [periplasm] | several | - | - | -
SKF 96990 diffusion extracellular to periplasm | SKF 96990 [extracellular space] <=> SKF 96990 [periplasm] | several | - | - | -
SKF 89124 Glucuronide diffusion extracellular to periplasm | SKF 89124 Glucuronide [extracellular space] <=> SKF 89124 Glucuronide [periplasm] | several | - | - | -
Glucuronate transport in via proton symport SKF 89124 Glucuronide, periplasmatic | proton [periplasm] + SKF 89124 Glucuronide [periplasm] => proton [cytosol] + SKF 89124 Glucuronide [cytosol] | several | - | - | -
beta-glucuronidase reaction product export Hydroxy Ropinirole, periplasmatic | Hydroxy Ropinirole [cytosol] => Hydroxy Ropinirole [periplasm] | several | - | - | -
Hydroxy Ropinirole diffusion extracellular to periplasm | Hydroxy Ropinirole [extracellular space] <=> Hydroxy Ropinirole [periplasm] | several | - | - | -
rosuvastatin-glucuronide diffusion extracellular to periplasm | rosuvastatin-glucuronide [extracellular space] <=> rosuvastatin-glucuronide [periplasm] | several | - | - | -
Glucuronate transport in via proton symport rosuvastatin-glucuronide, periplasmatic | proton [periplasm] + rosuvastatin-glucuronide [periplasm] => proton [cytosol] + rosuvastatin-glucuronide [cytosol] | several | - | - | -
beta-glucuronidase reaction product export rosuvastatin, periplasmatic | rosuvastatin [cytosol] => rosuvastatin [periplasm] | several | - | - | -
rosuvastatin diffusion extracellular to periplasm | rosuvastatin [extracellular space] <=> rosuvastatin [periplasm] | several | - | - | -
R-6-Hydroxywarfarin Glucuronate diffusion extracellular to periplasm | R-6-Hydroxywarfarin Glucuronate [extracellular space] <=> R-6-Hydroxywarfarin Glucuronate [periplasm] | several | - | - | -
Glucuronate transport in via proton symport R-6-Hydroxywarfarin Glucuronate, periplasmatic | R-6-Hydroxywarfarin Glucuronate [periplasm] + proton [periplasm] => R-6-Hydroxywarfarin Glucuronate [cytosol] + proton [cytosol] | several | - | - | -
beta-glucuronidase reaction product export R-6-Hydroxywarfarin, periplasmatic | R-6-Hydroxywarfarin [cytosol] => R-6-Hydroxywarfarin [periplasm] | several | - | - | -
R-6-Hydroxywarfarin diffusion extracellular to periplasm | R-6-Hydroxywarfarin [extracellular space] <=> R-6-Hydroxywarfarin [periplasm] | several | - | - | -
R-7-Hydroxy Warfarin Glucuronate diffusion extracellular to periplasm | R-7-Hydroxy Warfarin Glucuronate [extracellular space] <=> R-7-Hydroxy Warfarin Glucuronate [periplasm] | several | - | - | -
Glucuronate transport in via proton symport R-7-Hydroxy Warfarin Glucuronate, periplasmatic | R-7-Hydroxy Warfarin Glucuronate [periplasm] + proton [periplasm] => R-7-Hydroxy Warfarin Glucuronate [cytosol] + proton [cytosol] | several | - | - | -
beta-glucuronidase reaction product export R-7-Hydroxywarfarin, periplasmatic | R-7-Hydroxywarfarin [cytosol] => R-7-Hydroxywarfarin [periplasm] | several | - | - | -
R-7-Hydroxywarfarin diffusion extracellular to periplasm | R-7-Hydroxywarfarin [extracellular space] <=> R-7-Hydroxywarfarin [periplasm] | several | - | - | -
R-8-Hydroxywarfarin Glucuronate diffusion extracellular to periplasm | R-8-Hydroxywarfarin Glucuronate [extracellular space] <=> R-8-Hydroxywarfarin Glucuronate [periplasm] | several | - | - | -
Glucuronate transport in via proton symport R-8-Hydroxywarfarin Glucuronate, periplasmatic | R-8-Hydroxywarfarin Glucuronate [periplasm] + proton [periplasm] => R-8-Hydroxywarfarin Glucuronate [cytosol] + proton [cytosol] | several | - | - | -
beta-glucuronidase reaction product export R-8-Hydroxywarfarin, periplasmatic | R-8-Hydroxywarfarin [cytosol] => R-8-Hydroxywarfarin [periplasm] | several | - | - | -
R-8-Hydroxywarfarin diffusion extracellular to periplasm | R-8-Hydroxywarfarin [extracellular space] <=> R-8-Hydroxywarfarin [periplasm] | several | - | - | -
Salicin diffusion extracellular to periplasm | Salicin [extracellular space] <=> Salicin [periplasm] | several | - | - | -
salicin transport via PEP:Pyr PTS, periplasmatic | Phosphoenolpyruvate [cytosol] + Salicin [periplasm] => Pyruvate [cytosol] + Salicin 6-phosphate [cytosol] | several | - | - | -
D-glucitol diffusion extracellular to periplasm | D-glucitol [extracellular space] <=> D-glucitol [periplasm] | several | - | - | -
D sorbitol transport via PEPPyr PTS, periplasmatic | Phosphoenolpyruvate [cytosol] + D-glucitol [periplasm] => Pyruvate [cytosol] + D-Sorbitol 6-phosphate [cytosol] | several | - | - | -
beta-glucuronidase reaction product export Sb-611855 (Intermediate Of M3), periplasmatic | Sb-611855 (Intermediate Of M3) [cytosol] => Sb-611855 (Intermediate Of M3) [periplasm] | several | - | - | -
Sb-611855 (Intermediate Of M3) diffusion extracellular to periplasm | Sb-611855 (Intermediate Of M3) [extracellular space] <=> Sb-611855 (Intermediate Of M3) [periplasm] | several | - | - | -
beta-glucuronidase reaction product export Sb_Y (Intermediate Of M4), periplasmatic | Sb_Y (Intermediate Of M4) [cytosol] => Sb_Y (Intermediate Of M4) [periplasm] | several | - | - | -
Sb_Y (Intermediate Of M4) diffusion extracellular to periplasm | Sb_Y (Intermediate Of M4) [extracellular space] <=> Sb_Y (Intermediate Of M4) [periplasm] | several | - | - | -